One subsystem of Path2Models BMID000000141512, a genome-scale metabolic model of Sphingopyxis alaskensis (strain DSM 13593 / LMG 18877 / RB2256): 2 reactions and 2 genes.
The model assigns no subsystems; reactions are grouped by the KEGG pathway of their KEGG reaction, so a group may be only a fragment of its pathway. Arrows are two-way because the pipeline did not curate directions.

1. 1-hydroxymethylnaphthalene:NAD+ oxidoreductase, EC 1.1.1.1
   H(+) + NADH(2-) + 1-naphthaldehyde <=> (1-naphthyl)methanol + NAD(+)  (intracellular)
   Genes: Sala_2455 or Sala_3073
   KEGG R06917

2. (2-naphthyl)methanol:NAD+ oxidoreductase, EC 1.1.1.1, 1.1.1.90
   H(+) + NADH(2-) + 2-naphthaldehyde <=> (2-naphthyl)methanol + NAD(+)  (intracellular)
   Genes: Sala_2455 or Sala_3073
   KEGG R06927

Subsystem: Naphthalene degradation